Cardiolipin Biosynthesis CL(10:0/14:0/18:2(9Z,11Z)/i-21:0) (SMP0177547, PW179239)

Organism: Homo sapiens
Category: Metabolic

Summary:
Cardiolipin (CL) is an important component of the inner mitochondrial membrane where it constitutes about 20% of the total lipid composition. It is essential for the optimal function of numerous enzymes that are involved in mitochondrial energy metabolism (Wikipedia). Cardiolipin biosynthesis occurs mainly in the mitochondria, but there also exists an alternative synthesis route for CDP-diacylglycerol that takes place in the endoplasmic reticulum. This second route may supplement this pathway. All membrane-localized enzymes are coloured dark green in the image. First, dihydroxyacetone phosphate (or glycerone phosphate) from glycolysis is used by the cytosolic enzyme glycerol-3-phosphate dehydrogenase [NAD(+)] to synthesize sn-glycerol 3-phosphate. Second, the mitochondrial outer membrane enzyme glycerol-3-phosphate acyltransferase esterifies an acyl-group to the sn-1 position of sn-glycerol 3-phosphate to form 1-acyl-sn-glycerol 3-phosphate (lysophosphatidic acid or LPA). Third, the enzyme 1-acyl-sn-glycerol-3-phosphate acyltransferase converts LPA into phosphatidic acid (PA or 1,2-diacyl-sn-glycerol 3-phosphate) by esterifying an acyl-group to the sn-2 position of the glycerol backbone. PA is then transferred to the inner mitochondrial membrane to continue cardiolipin synthesis. Fourth, magnesium-dependent phosphatidate cytidylyltransferase catalyzes the conversion of PA into CDP-diacylglycerol. Fifth, CDP-diacylglycerol--glycerol-3-phosphate 3-phosphatidyltransferase synthesizes phosphatidylglycerophosphate (PGP). Sixth, phosphatidylglycerophosphatase and protein-tyrosine phosphatase dephosphorylates PGP to form phosphatidylglycerol (PG). Last, cardiolipin synthase catalyzes the synthesis of cardiolipin by transferring a phosphatidyl group from a second CDP-diacylglycerol to PG. It requires a divalent metal cation cofactor.

Reactions among these elements:
1. Dihydroxyacetone phosphate + NADH => Glycerol 3-phosphate + NAD; catalysed by Glycerol-3-phosphate dehydrogenase [NAD(+)], cytoplasmic (GPD1)
2. Decanoyl-CoA + Glycerol 3-phosphate => Coenzyme A + LysoPA(10:0/0:0); catalysed by Glycerol-3-phosphate acyltransferase (GPAM), glycerol-3-phosphate acyltransferase
3. LysoPA(10:0/0:0) + Tetradecanoyl-CoA  => Coenzyme A + PA(10:0/14:0); catalysed by 1-Acyl-sn-glycerol-3-phosphate acyltransferase epsilon

Proteins:
Glycerol-3-phosphate dehydrogenase [NAD(+)], cytoplasmic (GPD1, P21695); 1-Acyl-sn-glycerol-3-phosphate acyltransferase epsilon (AGPAT5, Q9NUQ2); Phosphatidate cytidylyltransferase 2 (CDS2, O95674); CDP-diacylglycerol--glycerol-3-phosphate 3-phosphatidyltransferase, mitochondrial (PGS1, Q32NB8); Phosphatidylglycerophosphatase and protein-tyrosine phosphatase 1 (PTPMT1, Q8WUK0); Cardiolipin synthase (CRLS1, Q9UJA2); Glycerol-3-phosphate acyltransferase

Genes in the diagram:
GPAM

Metabolites:
CDP-DG(10:0/14:0); CDP-DG(18:2(9Z,11Z)/i-21:0); Coenzyme A; Cytidine monophosphate; Cytidine triphosphate; Decanoyl-CoA; Dihydroxyacetone phosphate; Glycerol 3-phosphate; Hydrogen Ion; LysoPA(10:0/0:0); NAD; NADH; PA(10:0/14:0); PG(16:0/16:0); PGP(10:0/14:0); Phosphate; Pyrophosphate; Tetradecanoyl-CoA ; Water

References:
PMID 16678169, PMID 21173190, PMID 22409430, PMID 18238778, PMID 24549054, PMID 7772607, PMID 14702039, PMID 17974005